AGORA2 Escherichia coli BCE019 MS 13: Squalene and cholesterol synthesis
Organism: Escherichia coli BCE019 MS 13
4 reactions and 6 genes.

1. Diphosphomevalonate Decarboxylase, Cytosol (DPMVDc)
   (R)-5-Diphosphomevalonate + ATP -> ADP + Carbon dioxide + Isopentenyl diphosphate + hydrogenphosphate  (cytosol)
   Genes: WP_001395144.1

2. Isopentenyl-Diphosphate D-Isomerase (IPDDI), EC 5.3.3.2
   Isopentenyl diphosphate <-> Dimethylallyl diphosphate  (cytosol)
   Genes: ECBCE019MS13_RS09520 or WP_001192788.1

3. (2E,6E)-farnesyl-diphosphate diphosphate-lyase(alpha-farnesene-forming) (FDPDPL)
   Farnesyl diphosphate <-> alpha-Farnesene + Diphosphate  (cytosol)
   Genes: ECBCE019MS13_RS12165 or WP_001333535.1

4. Mevalonate Kinase (ATP) Cytosol (MEVK1c)
   ATP + (R)-mevalonate -> (R)-5-phosphonatomevalonate(3-) + ADP + proton  (cytosol)
   Genes: WP_001219309.1

Genes: WP_001395144.1, ECBCE019MS13_RS12165, WP_001333535.1, ECBCE019MS13_RS09520, WP_001192788.1, WP_001219309.1